Cardiolipin Biosynthesis CL(a-13:0/i-18:0/i-18:0/i-24:0) (SMP0047422, PW048328)

Organism: Homo sapiens
Category: Disease

Description:
Cardiolipin (CL) is an important component of the inner mitochondrial membrane where it constitutes about 20% of the total lipid composition. It is essential for the optimal function of numerous enzymes that are involved in mitochondrial energy metabolism. (Wikipedia) Cardiolipin biosynthesis occurs mainly in the mitochondria, but there also exists an alternative synthesis route for CDP-diacylglycerol that takes place in the endoplasmic reticulum. This second route may supplement this pathway. All membrane-localized enzymes are coloured dark green in the image. First, dihydroxyacetone phosphate (or glycerone phosphate) from glycolysis is used by the cytosolic enzyme glycerol-3-phosphate dehydrogenase [NAD(+)] to synthesize sn-glycerol 3-phosphate. Second, the mitochondrial outer membrane enzyme glycerol-3-phosphate acyltransferase esterifies an acyl-group to the sn-1 position of sn-glycerol 3-phosphate to form 1-acyl-sn-glycerol 3-phosphate (lysophosphatidic acid or LPA). Third, the enzyme 1-acyl-sn-glycerol-3-phosphate acyltransferase converts LPA into phosphatidic acid (PA or 1,2-diacyl-sn-glycerol 3-phosphate) by esterifying an acyl-group to the sn-2 position of the glycerol backbone. PA is then transferred to the inner mitochondrial membrane to continue cardiolipin synthesis. Fourth, magnesium-dependent phosphatidate cytidylyltransferase catalyzes the conversion of PA into CDP-diacylglycerol. Fifth, CDP-diacylglycerol--glycerol-3-phosphate 3-phosphatidyltransferase synthesizes phosphatidylglycerophosphate (PGP). Sixth, phosphatidylglycerophosphatase and protein-tyrosine phosphatase dephosphorylates PGP to form phosphatidylglycerol (PG). Last, cardiolipin synthase catalyzes the synthesis of cardiolipin by transferring a phosphatidyl group from a second CDP-diacylglycerol to PG. It requires a divalent metal cation cofactor. Newly synthesized cardiolipins undergo remodeling, a process carried out by the enzyme tafazzin. A mutated tafazzin gene disrupts this post-synthetic remodeling and causes Barth syndrome (BTHS), an X-linked human disease (PMID: 16973164). BTHS patients seem to lack acyl specificity and consequently, many potential cardiolipin species can exist (PMID: 16226238).

Steps:
1. NADH + Dihydroxyacetone phosphate + Hydrogen Ion => NAD + Glycerol 3-phosphate; catalyst: Glycerol-3-phosphate dehydrogenase [NAD(+)], cytoplasmic (GPD1)
2. Anteisotridecanoyl-CoA + Glycerol 3-phosphate => Coenzyme A + LPA(a-13:0/0:0); catalyst: Glycerol-3-phosphate acyltransferase 1, mitochondrial (GPAM)
3. Isooctadecanoyl-CoA + LPA(a-13:0/0:0) => Coenzyme A + PA(a-13:0/i-18:0); catalyst: 1-acyl-sn-glycerol-3-phosphate acyltransferase epsilon (AGPAT5)
4. Cytidine triphosphate + PA(a-13:0/i-18:0) => CDP-DG(a-13:0/i-18:0) + Pyrophosphate; catalyst: Phosphatidate cytidylyltransferase 2 (CDS2); EC 2.7.7.41
5. CDP-DG(a-13:0/i-18:0) + Glycerol 3-phosphate => Cytidine monophosphate + PGP(a-13:0/i-18:0); catalyst: CDP-diacylglycerol--glycerol-3-phosphate 3-phosphatidyltransferase, mitochondrial (PGS1); EC 2.7.8.5
6. Water + PGP(a-13:0/i-18:0) => PG(a-13:0/i-18:0) + Phosphate; catalyst: Phosphatidylglycerophosphatase and protein-tyrosine phosphatase 1 (PTPMT1)
7. PG(a-13:0/i-18:0) + CDP-DG(i-18:0/i-24:0) => Cytidine monophosphate + CL(a-13:0/i-18:0/i-18:0/i-24:0); catalyst: Cardiolipin synthase (CRLS1)

Linked pathways:
Glycolysis via Dihydroxyacetone phosphate

Proteins:
Phosphatidate cytidylyltransferase 2 (CDS2, O95674); Cardiolipin synthase (CRLS1, Q9UJA2); CDP-diacylglycerol--glycerol-3-phosphate 3-phosphatidyltransferase, mitochondrial (PGS1, Q32NB8); Glycerol-3-phosphate acyltransferase 1, mitochondrial (GPAM, Q9HCL2); Glycerol-3-phosphate dehydrogenase [NAD(+)], cytoplasmic (GPD1, P21695); Phosphatidylglycerophosphatase and protein-tyrosine phosphatase 1 (PTPMT1, Q8WUK0); 1-acyl-sn-glycerol-3-phosphate acyltransferase epsilon (AGPAT5, Q9NUQ2)

Metabolites:
Anteisotridecanoyl-CoA; CDP-DG(a-13:0/i-18:0); CDP-DG(i-18:0/i-24:0); CL(a-13:0/i-18:0/i-18:0/i-24:0); Coenzyme A; Cytidine monophosphate; Cytidine triphosphate; Dihydroxyacetone phosphate; Glycerol 3-phosphate; Hydrogen Ion; Isooctadecanoyl-CoA; LPA(a-13:0/0:0); NAD; NADH; PA(a-13:0/i-18:0); PG(a-13:0/i-18:0); PGP(a-13:0/i-18:0); Phosphate; Pyrophosphate; Water

References:
PMID 16678169, PMID 21173190, PMID 22409430, PMID 18238778, PMID 16460752, PMID 24549054, PMID 7772607, PMID 14702039, PMID 17974005